Isoquinoline alkaloid biosynthesis in Neisseria gonorrhoeae (strain ATCC 700825 / FA 1090)
Subsystem of Path2Models BMID000000141702, a genome-scale metabolic model of Neisseria gonorrhoeae (strain ATCC 700825 / FA 1090). It holds 2 reactions and 3 genes.
The model assigns no subsystems; reactions are grouped by the KEGG pathway of their KEGG reaction, so a group may be only a fragment of its pathway. Arrows are two-way because the pipeline did not curate directions.

1. L-tyrosine:2-oxoglutarate aminotransferase (MNXR32524_i), EC 2.6.1.1, 2.6.1.5, 2.6.1.57, 2.6.1.9
   2-oxoglutarate + L-tyrosine zwitterion <-> 3-(4-hydroxyphenyl)pyruvate + L-glutamate  (intracellular)
   Genes: NGO1452 or NGO1241 or NGO1329

2. L-Tyrosine:oxygen oxidoreductase (deaminating) (MNXR14134_i), EC 1.4.3.2
   H(+) + H2O + dioxygen + L-tyrosine zwitterion <-> H(+) + NH4(+) + 3-(4-hydroxyphenyl)pyruvate + hydrogen peroxide  (intracellular)
   Genes: NGO1241 or NGO1329 or NGO1452

Genes: NGO1452, NGO1241, NGO1329